One subsystem of blankName (saracardoso/Metabolic_Models), a genome-scale metabolic model of Homo sapiens: 32 reactions and 24 genes.

- LacCer pool + UDP-N-acetyl-D-galactosamine -> GA2 + H+ + UDP in the cytosol. MAR00815 (EC 2.4.1.92), encoded by B4GALNT1.
- GA2 + UDP-galactose -> GA1 + H+ + UDP in the cytosol. MAR00816 (EC 2.4.1.62), encoded by B3GALT4. Closed in the default model.
- CMP-N-acetylneuraminate + GA1 -> CMP + GM1b + H+ in the cytosol. MAR00817 (EC 2.4.99.4), encoded by ST3GAL1 or ST3GAL4 or ST3GAL2. Closed in the default model.
- CMP-N-acetylneuraminate + GM1b -> CMP + GD1c + H+ in the cytosol. MAR00822 (EC 2.4.99.-), encoded by ST8SIA5. Closed in the default model.
- CMP-N-acetylneuraminate + GM1b -> CMP + GD1a + H+ in the cytosol. MAR00823 (EC 2.4.99.-, 2.4.99.7), encoded by ST6GALNAC5 or ST6GALNAC4 or ST6GALNAC6 or ST6GALNAC3. Closed in the default model.
- GD1a + H2O -> GM1 + N-acetylneuraminate in the cytosol. MAR00838 (EC 3.2.1.18), encoded by NEU2 or NEU3 or NEU4 or NEU1. Closed in the default model.
- GM1 + H2O -> galactose + GM2 in the cytosol. MAR00830 (EC 3.2.1.23), encoded by LCT and GLB1L and GLB1 and TMPPE. Closed in the default model.
- GM2 + H2O -> GM3 + N-acetylgalactosamine in the cytosol. MAR00828 (EC 3.2.1.52), encoded by HEXB or HEXD or HEXA.
- GM3 + H2O -> LacCer pool + N-acetylneuraminate in the cytosol. MAR00825 (EC 3.2.1.18), encoded by NEU2 or NEU3 or NEU4 or NEU1. Closed in the default model.
- CMP-N-acetylneuraminate + LacCer pool -> CMP + GM3 + H+ in the cytosol. MAR00824 (EC 2.4.99.9), encoded by ST3GAL5. Closed in the default model.
- GM3 + UDP-N-acetyl-D-galactosamine -> GM2 + H+ + UDP in the cytosol. MAR00827 (EC 2.4.1.92), encoded by B4GALNT1.
- GM2 + UDP-galactose -> GM1 + H+ + UDP in the cytosol. MAR00829 (EC 2.4.1.62), encoded by B3GALT4. Closed in the default model.
- CMP-N-acetylneuraminate + GM1 -> CMP + GD1a + H+ in the cytosol. MAR00837 (EC 2.4.99.4), encoded by ST3GAL1 or ST3GAL4 or ST3GAL2. Closed in the default model.
- CMP-N-acetylneuraminate + GD1a -> CMP + GT1a + H+ in the cytosol. MAR00839 (EC 2.4.99.-), encoded by ST8SIA5. Closed in the default model.
- CMP-N-acetylneuraminate + GT1a -> CMP + GQ1b + H+ in the cytosol. MAR00854 (EC 2.4.99.8), encoded by ST8SIA1. Closed in the default model.
- GQ1b + H2O -> GT1b + N-acetylneuraminate in the cytosol. MAR00847 (EC 3.2.1.18), encoded by NEU2 or NEU3 or NEU4 or NEU1.
- GT1b + H2O -> GD1b + N-acetylneuraminate in the cytosol. MAR00845 (EC 3.2.1.18), encoded by NEU2 or NEU3 or NEU4 or NEU1.
- CMP-N-acetylneuraminate + GD1b -> CMP + GT1b + H+ in the cytosol. MAR00844 (EC 2.4.99.4), encoded by ST3GAL1 or ST3GAL4 or ST3GAL2. Closed in the default model.
- CMP-N-acetylneuraminate + GT1b -> CMP + GQ1b + H+ in the cytosol. MAR00846 (EC 2.4.99.-), encoded by ST8SIA5. Closed in the default model.
- CMP-N-acetylneuraminate + GT1b -> CMP + GQ1balpha + H+ in the cytosol. MAR00848 (EC 2.4.99.-), encoded by ST6GALNAC6. Closed in the default model.
- CMP-N-acetylneuraminate + GD1a -> CMP + GT1b + H+ in the cytosol. MAR00853 (EC 2.4.99.8), encoded by ST8SIA1. Closed in the default model.
- CMP-N-acetylneuraminate + GM1 -> CMP + GD1b + H+ in the cytosol. MAR00852 (EC 2.4.99.8), encoded by ST8SIA1. Closed in the default model.
- GM2 + H2O -> GA2 + N-acetylneuraminate in the cytosol. MAR00850 (EC 3.2.1.18), encoded by NEU2 or NEU3 or NEU4 or NEU1. Closed in the default model.
- GA2 + H2O -> LacCer pool + N-acetylgalactosamine in the cytosol. MAR00821 (EC 3.2.1.52), encoded by HEXB or HEXD or HEXA.
- CMP-N-acetylneuraminate + GA2 -> CMP + GM2 + H+ in the cytosol. MAR00849 (EC 2.4.99.9), encoded by ST6GALNAC2 or ST3GAL5. Closed in the default model.
- CMP-N-acetylneuraminate + GM2 -> CMP + GD2 + H+ in the cytosol. MAR00851 (EC 2.4.99.8), encoded by ST8SIA1. Closed in the default model.
- GD2 + UDP-galactose -> GD1b + H+ + UDP in the cytosol. MAR00843 (EC 2.4.1.62), encoded by B3GALT4. Closed in the default model.
- CMP-N-acetylneuraminate + GM3 -> CMP + GD3 + H+ in the cytosol. MAR00841 (EC 2.4.99.8), encoded by ST8SIA1. Closed in the default model.
- GD3 + UDP-N-acetyl-D-galactosamine -> GD2 + H+ + UDP in the cytosol. MAR00842 (EC 2.4.1.92), encoded by B4GALNT1. Closed in the default model.
- CMP-N-acetylneuraminate + GD3 -> CMP + GT3 + H+ in the cytosol. MAR00855 (EC 2.4.99.8, 2.4.99.-), encoded by ST8SIA5 or ST8SIA1. Closed in the default model.
- GA1 + H2O -> GA2 + galactose in the cytosol. MAR00819 (EC 3.2.1.23), encoded by LCT and GLB1L and GLB1 and TMPPE. Closed in the default model.
- CMP-N-acetylneuraminate + GA1 -> CMP + GM1 + H+ in the cytosol. MAR00820 (EC 2.4.99.9), encoded by ST3GAL5. Closed in the default model.

Subsystem: Glycosphingolipid biosynthesis-ganglio series